A KEGG organism pathway
Organism: Bacillus sp. WP8 (Prokaryotes > Bacteria > Bacilli > Bacillus)
The steps and any description are KEGG's general ones. This genome's genes are matched to them by orthology.

## Reaction sequence 1
(1) D-Glucose 1-phosphate => dTDP-glucose. dTTP + D-Glucose 1-phosphate <=> Diphosphate + dTDP-glucose (R02328, EC 2.7.7.24). Catalysed by glucose-1-phosphate thymidylyltransferase: QR42_17205.
(2) dTDP-glucose => dTDP-4-oxo-6-deoxy-D-glucose. dTDP-glucose <=> dTDP-4-oxo-6-deoxy-D-glucose + H2O (R06513, EC 4.2.1.46). Catalysed by dTDP-glucose 4,6-dehydratase: QR42_17200.
(3) dTDP-4-oxo-6-deoxy-D-glucose <=> dTDP-4-dehydro-beta-L-rhamnose (R06514, EC 5.1.3.13). Catalysed by dTDP-4-dehydrorhamnose 3,5-epimerase: QR42_17190.
(4) dTDP-4-dehydro-beta-L-rhamnose => dTDP-L-rhamnose. dTDP-L-rhamnose + NADP+ <=> dTDP-4-dehydro-beta-L-rhamnose + NADPH + H+ (R02777, EC 1.1.1.133). Catalysed by dTDP-4-dehydrorhamnose reductase: QR42_17195.

## Compounds on the reference map, across all species
D-Glucose 1-phosphate; dTDP-4-dehydro-beta-L-rhamnose; dTDP-glucose; dTDP-6-deoxy-beta-L-talose; dTDP-L-rhamnose; dTDP-4-amino-4,6-dideoxy-D-glucose; dTDP-D-glucuronate; dTDP-3,4-dioxo-2,6-dideoxy-D-glucose; dTDP-D-fucose; dTDP-4-dimethylamino-4,6-dideoxy-5-C-methyl-D-allose; dTDP-4-oxo-5-C-methyl-L-rhamnose; dTDP-4-amino-4,6-dideoxy-5-C-methyl-D-allose; dTDP-4-oxo-6-deoxy-D-glucose; dTDP-3-oxo-6-deoxy-D-glucose; dTDP-3-oxo-4,6-dideoxy-D-glucose; dTDP-3-amino-3,4,6-trideoxy-D-glucose; dTDP-D-desosamine; dTDP-6-deoxy-D-allose; dTDP-3-methyl-4-oxo-2,6-dideoxy-L-allose; dTDP-L-mycarose; Maltol; dTDP-L-megosamine; dTDP-L-olivose; dTDP-L-oleandrose; dTDP-4-oxo-2,6-dideoxy-D-glucose; dTDP-3-amino-3,6-dideoxy-D-glucose; dTDP-4-oxo-6-deoxy-D-allose; dTDP-4-oxo-2,6-dideoxy-L-mannose; dTDP-4-oxo-2,6-dideoxy-D-allose; dTDP-D-mycaminose; dTDP-3-amino-2,3,6-trideoxy-4-keto-D-glucose; dTDP-5-dimethyl-L-lyxose; dTDP-3-oxo-2,6-dideoxy-D-glucose; dTDP-2,6-dideoxy-D-kanosamine; dTDP-D-angolosamine; dTDP-4-oxo-2,3,6-trideoxy-D-glucose; dTDP-4-amino-2,3,4,6-tetradeoxy-D-glucose; dTDP-D-forosamine; dTDP-3-methyl-4-oxo-2,6-dideoxy-D-glucose; dTDP-3-amino-3,6-dideoxy-alpha-D-galactopyranose; dTDP-3-dimethylamino-3,6-dideoxy-alpha-D-galactopyranose; dTDP-3-dehydro-6-deoxy-alpha-D-galactopyranose; dTDP-3-acetamido-3,6-dideoxy-alpha-D-galactopyranose; dTDP-alpha-D-fucofuranose; dTDP-3-O-methyl-4-oxo-2,6-dideoxy-L-mannose; dTDP-3-N,N-dimethylamino-2,3,6-trideoxy-4-keto-D-glucose; dTDP-3-N,N-dimethylamino-4-oxo-2,3,6-trideoxy-L-allose; dTDP-4-hydroxyamino-4,6-dideoxy-alpha-D-glucose; dTDP-4-deoxy-4-thio-alpha-D-digitoxose; dTDP-3-O-methyl-beta-L-rhamnose; dTDP-4-oxo-alpha-D-xylose; dTDP-4-oxo-2-deoxy-alpha-D-pentos-2-ene; dTDP-4-oxo-2-deoxy-beta-L-xylose; dTDP-4-amino-2,4-dideoxy-beta-L-xylose; dTDP-4-methylamino-2,4-dideoxy-beta-L-xylose; dTDP-4-ethylamino-3-O-methyl-2,4-dideoxy-L-threo-pentopyranose; dTDP-3-methyl-4-oxo-alpha-D-ribopyranose; dTDP-madurosamine

The pathway described above: Polyketide sugar unit biosynthesis - Bacillus sp. WP8
KEGG pathway bacw00523
Class: Metabolism > Metabolism of terpenoids and polyketides

## Modules complete in this genome
* dTDP-L-Rha biosynthesis, Glc-1P => dTDP-L-Rha (M00793)

## Related pathways
* Novobiocin biosynthesis; Amino sugar and nucleotide sugar metabolism; Streptomycin biosynthesis
